Metabolic pathways - Methylomarinum roseum (part 6 of 7)
KEGG pathway mech01100
Organism: Methylomarinum roseum (Prokaryotes > Bacteria > other Gammaproteobacteria > Methylomarinum)
Projected from a reference pathway through KEGG orthologs, so not all of it need apply to this organism.

## Further reactions
- Ammonia <=> Hydroxylamine. Ammonia + NAD+ + H2O <=> Hydroxylamine + NADH + H+ (R00143, EC 1.7.99.1). Catalysed by hydroxylamine reductase: hcp (Q9L42_002730), hcp (Q9L42_013275).
- Ammonia <=> Carbamoyl phosphate. ATP + Ammonia + HCO3- <=> ADP + Carbamoyl phosphate + H2O (R00150, EC 2.7.2.2). Catalysed by carbamate kinase: arcC (Q9L42_012495).
- Acetate <=> Acetyl adenylate. ATP + Acetate <=> Diphosphate + Acetyl adenylate (R00316, EC 6.2.1.1). Catalysed by acetyl-CoA synthetase: acs.
- Acetyl adenylate <=> Acetyl-CoA. Acetyl adenylate + CoA <=> AMP + Acetyl-CoA (R00236, EC 6.2.1.1). Catalysed by acetyl-CoA synthetase: acs.
- Acetyl phosphate <=> Acetate. Acetyl phosphate + H2O <=> Acetate + Orthophosphate (R00317, EC 3.6.1.7). Catalysed by acylphosphatase: yccX (Q9L42_006950).
- Pyruvate <=> (S)-Lactate. (S)-Lactate + NAD+ <=> Pyruvate + NADH + H+ (R00703, EC 1.1.1.27). Catalysed by L-lactate dehydrogenase: Q9L42_018340.
- L-Cysteate <=> 3-Sulfopyruvate. L-Cysteate + 2-Oxoglutarate <=> 3-Sulfopyruvate + L-Glutamate (R02433, EC 2.6.1.1). Catalysed by aspartate aminotransferase: Q9L42_016305.
- Pyruvate <=> D-Alanine. D-Alanine + 2-Oxoglutarate <=> Pyruvate + D-Glutamate (R01148, EC 2.6.1.21). Catalysed by D-alanine transaminase: Q9L42_001785.
- D-Alanine <=> D-Alanyl-D-alanine. ATP + 2 D-Alanine <=> ADP + Orthophosphate + D-Alanyl-D-alanine (R01150, EC 6.3.2.4). Catalysed by D-alanine-D-alanine ligase: Q9L42_006355.
- Pyruvate <=> D-Alanine. D-Amino acid + Pyruvate <=> 2-Oxo acid + D-Alanine (R01344, EC 2.6.1.21). Catalysed by D-alanine transaminase: Q9L42_001785.
- Pyruvate <=> Mercaptopyruvate. Mercaptopyruvate + Thioredoxin <=> Hydrogen sulfide + Pyruvate + Thioredoxin disulfide (R03105, EC 2.8.1.2). Catalysed by thiosulfate/3-mercaptopyruvate sulfurtransferase: Q9L42_000430, sseA (Q9L42_019655).
- 3-Sulfinylpyruvate <=> 3-Sulfino-L-alanine. 3-Sulfino-L-alanine + 2-Oxoglutarate <=> 3-Sulfinylpyruvate + L-Glutamate (R02619, EC 2.6.1.1). Catalysed by aspartate aminotransferase: Q9L42_016305.
- L-Cysteine + [Enzyme]-cysteine <=> [Enzyme]-S-sulfanylcysteine. [Enzyme]-cysteine + L-Cysteine <=> [Enzyme]-S-sulfanylcysteine + L-Alanine (R07460, EC 2.8.1.7). Catalysed by cysteine desulfurase: Q9L42_012650, Q9L42_019985.
- Mercaptopyruvate <=> L-Cysteine. L-Cysteine + 2-Oxoglutarate <=> Mercaptopyruvate + Glutamate (R00896, EC 2.6.1.1). Catalysed by aspartate aminotransferase: Q9L42_016305.
- Phosphoenolpyruvate <=> Pyruvate. Nucleoside triphosphate + Pyruvate <=> NDP + Phosphoenolpyruvate (R02320, EC 2.7.1.40). Catalysed by pyruvate kinase: pyk.
- Oxaloacetate <=> L-Aspartate. L-Aspartate + H2O + Oxygen <=> Oxaloacetate + Ammonia + Hydrogen peroxide (R00357, EC 1.4.3.16). Catalysed by L-aspartate oxidase: nadB.
- Oxaloacetate <=> Pyruvate. Oxaloacetate + 2 Sodium cation <=> Pyruvate + CO2 + 2 Sodium cation (R12212, EC 7.2.4.2). Catalysed by oxaloacetate decarboxylase (Na+ extruding) subunit alpha: oadA (Q9L42_001175); oxaloacetate decarboxylase (Na+ extruding) subunit gamma: Q9L42_001180; carboxybiotin decarboxylase: Q9L42_001170.
- 2-Oxoglutarate <=> Succinyl-CoA. 2-Oxoglutarate + CoA + NAD+ <=> Succinyl-CoA + CO2 + NADH + H+ (R08549, EC 1.2.1.105). Catalysed by 2-oxoglutarate dehydrogenase E1 component: Q9L42_017425; dihydrolipoyl dehydrogenase: Q9L42_001000, lpdA; 2-oxoglutarate dehydrogenase E2 component (dihydrolipoamide succinyltransferase): odhB.
- Lanosterol <=> 4,4-Dimethyl-5alpha-cholesta-8,14,24-trien-3beta-ol. Lanosterol + 6 Reduced ferredoxin + 6 H+ + 3 Oxygen <=> 4,4-Dimethyl-5alpha-cholesta-8,14,24-trien-3beta-ol + Formate + 6 Oxidized ferredoxin + 4 H2O (R12323, EC 1.14.15.36). Catalysed by sterol 14alpha-demethylase: Q9L42_015320.
- Desmosterol <=> Cholesterol. Cholesterol + NADP+ <=> Desmosterol + H+ + NADPH (R01457, EC 1.3.1.72). Catalysed by Delta24-sterol reductase: Q9L42_015315.
- 7-Dehydrodesmosterol <=> 7-Dehydrocholesterol. 7-Dehydrodesmosterol + NADPH + H+ <=> 7-Dehydrocholesterol + NADP+ (R07507, EC 1.3.1.72). Catalysed by Delta24-sterol reductase: Q9L42_015315.
- 5'-Methylthioadenosine <=> 5'-S-Methyl-5'-thioinosine. 5'-Methylthioadenosine + H2O <=> 5'-S-Methyl-5'-thioinosine + Ammonia (R09660, EC 3.5.4.31). Catalysed by 5-methylthioadenosine/S-adenosylhomocysteine deaminase: Q9L42_016840.
- 5'-S-Methyl-5'-thioinosine <=> S-Methyl-5-thio-D-ribose 1-phosphate. 5'-S-Methyl-5'-thioinosine + Orthophosphate <=> Hypoxanthine + S-Methyl-5-thio-D-ribose 1-phosphate (R09668, EC 2.4.2.44). Catalysed by 5'-methylthioinosine phosphorylase: Q9L42_017640.
- Lathosterol <=> 5alpha-Cholesta-7,24-dien-3beta-ol. Lathosterol + NADP+ <=> 5alpha-Cholesta-7,24-dien-3beta-ol + NADPH + H+ (R05703, EC 1.3.1.72). Catalysed by Delta24-sterol reductase: Q9L42_015315.
- (S)-3-Hydroxyisobutyrate <=> (S)-Methylmalonate semialdehyde. (S)-3-Hydroxyisobutyrate + NAD+ <=> (S)-Methylmalonate semialdehyde + NADH + H+ (R05066, EC 1.1.1.31). Catalysed by 3-hydroxyisobutyrate dehydrogenase: Q9L42_004295.
- Phosphatidylcholine <=> Phosphatidate. Phosphatidylcholine + H2O <=> Phosphatidate + Choline (R01310, EC 3.1.4.4). Catalysed by phospholipase D1/2: Q9L42_002350.
- Phenylpyruvate <=> 2-Hydroxy-3-phenylpropenoate (R01378, EC 5.3.2.1). Catalysed by phenylpyruvate tautomerase: Q9L42_012355.
- D-Phenylalanine <=> Phenylpyruvate. D-Phenylalanine + 2-Oxoglutarate <=> Phenylpyruvate + D-Glutamate (R01582, EC 2.6.1.21). Catalysed by D-alanine transaminase: Q9L42_001785.
- 3-(4-Hydroxyphenyl)pyruvate <=> 2-Hydroxy-3-(4-hydroxyphenyl)propenoate (R03342, EC 5.3.2.1). Catalysed by phenylpyruvate tautomerase: Q9L42_012355.
- Itaconate <=> Itaconyl-CoA. ATP + Itaconate + CoA <=> ADP + Orthophosphate + Itaconyl-CoA (R02404, EC 6.2.1.5). Catalysed by succinyl-CoA synthetase alpha subunit: sucD; succinyl-CoA synthetase beta subunit: sucC.
- D-Fructose 6-phosphate <=> D-Fructose 1,6-bisphosphate. Diphosphate + D-Fructose 6-phosphate <=> Orthophosphate + D-Fructose 1,6-bisphosphate (R00764, EC 2.7.1.90). Catalysed by diphosphate-dependent phosphofructokinase: Q9L42_008950.
- GTP <=> GMP. GTP + H2O <=> GMP + Diphosphate (R00426, EC 3.6.1.9). Catalysed by nucleoside triphosphate diphosphatase: mazG.
- GTP <=> Guanosine 3'-diphosphate 5'-triphosphate. ATP + GTP <=> AMP + Guanosine 3'-diphosphate 5'-triphosphate (R00429, EC 2.7.6.5). Catalysed by GTP pyrophosphokinase: Q9L42_008640; GTP diphosphokinase / guanosine-3',5'-bis(diphosphate) 3'-diphosphatase: Q9L42_007090.
- Guanosine 3'-diphosphate 5'-triphosphate <=> Guanosine 3',5'-bis(diphosphate). Guanosine 3'-diphosphate 5'-triphosphate + H2O <=> Guanosine 3',5'-bis(diphosphate) + Orthophosphate (R03409, EC 3.6.1.11, 3.6.1.40). Catalysed by exopolyphosphatase / guanosine-5'-triphosphate,3'-diphosphate pyrophosphatase: ppx (Q9L42_011550).
- Guanosine 3',5'-bis(diphosphate) <=> GDP. Guanosine 3',5'-bis(diphosphate) + H2O <=> GDP + Diphosphate (R00336, EC 3.1.7.2). Catalysed by GTP diphosphokinase / guanosine-3',5'-bis(diphosphate) 3'-diphosphatase: Q9L42_007090.
- GDP <=> GTP. GTP + Pyruvate <=> GDP + Phosphoenolpyruvate (R00430, EC 2.7.1.40). Catalysed by pyruvate kinase: pyk.
- GTP <=> 3',5'-Cyclic GMP. GTP <=> 3',5'-Cyclic GMP + Diphosphate (R00434, EC 4.6.1.1). Catalysed by adenylate cyclase, class 1: Q9L42_005970.
- Guanine <=> GMP. GMP + Diphosphate <=> Guanine + 5-Phospho-alpha-D-ribose 1-diphosphate (R01229, EC 2.4.2.8). Catalysed by hypoxanthine phosphoribosyltransferase: Q9L42_017635.
- Xanthine <=> Xanthosine 5'-phosphate. Xanthosine 5'-phosphate + Diphosphate <=> Xanthine + 5-Phospho-alpha-D-ribose 1-diphosphate (R02142, EC 2.4.2.8). Catalysed by hypoxanthine phosphoribosyltransferase: Q9L42_017635.
- Xanthosine 5'-phosphate <=> Xanthosine. Xanthosine 5'-phosphate + H2O <=> Xanthosine + Orthophosphate (R02719, EC 3.1.3.5). Catalysed by 5'-nucleotidase: Q9L42_011295; 5'/3'-nucleotidase: surE.
- Xanthosine <=> Xanthine. Xanthosine + Orthophosphate <=> Xanthine + alpha-D-Ribose 1-phosphate (R02297, EC 2.4.2.1). Catalysed by purine/pyrimidine-nucleoside phosphorylase: Q9L42_010245.
- dGTP <=> dGMP. dGTP + H2O <=> dGMP + Diphosphate (R01855, EC 3.6.1.-). Catalysed by XTP/dITP diphosphohydrolase: rdgB (Q9L42_004385).
- Deoxyguanosine <=> dGMP. dGMP + H2O <=> Deoxyguanosine + Orthophosphate (R01968, EC 3.1.3.5, 3.1.3.89). Catalysed by 5'-nucleotidase: Q9L42_011295; 5'/3'-nucleotidase: surE; 5'-deoxynucleotidase: yfbR (Q9L42_005250).
- Dihydrofolate <=> Folate. Dihydrofolate + NAD+ <=> Folate + NADH + H+ (R02235, EC 1.5.1.3). Catalysed by dihydrofolate reductase: folA.
- Folate <=> Tetrahydrofolate. Tetrahydrofolate + 2 NAD+ <=> Folate + 2 NADH + 2 H+ (R00937, EC 1.5.1.3). Catalysed by dihydrofolate reductase: folA.
- Folinic acid <=> 5,10-Methenyltetrahydrofolate. ATP + Folinic acid + H+ <=> ADP + Orthophosphate + 5,10-Methenyltetrahydrofolate (R02301, EC 6.3.3.2). Catalysed by 5-formyltetrahydrofolate cyclo-ligase: Q9L42_019210.
- Tetrahydrofolate <=> 10-Formyltetrahydrofolate. L-Methionyl-tRNA + 10-Formyltetrahydrofolate <=> Tetrahydrofolate + N-Formylmethionyl-tRNA (R03940, EC 2.1.2.9). Catalysed by methionyl-tRNA formyltransferase: fmt (Q9L42_001340).
- Folate <=> Tetrahydrofolate. Tetrahydrofolate + 2 NADP+ <=> Folate + 2 NADPH + 2 H+ (R00940, EC 1.5.1.3). Catalysed by dihydrofolate reductase: folA.
- Dihydrofolate <=> Folate. Dihydrofolate + NADP+ <=> Folate + NADPH + H+ (R02236, EC 1.5.1.3). Catalysed by dihydrofolate reductase: folA.
- Methanethiol <=> Hydrogen sulfide. Methanethiol + Oxygen + H2O <=> Hydrogen sulfide + Formaldehyde + Hydrogen peroxide (R01851, EC 1.8.3.4). Catalysed by methanethiol oxidase: Q9L42_002710.
- Thiosulfate <=> Sulfite. Thiosulfate + Cyanide ion <=> Sulfite + Thiocyanate (R01931, EC 2.8.1.1). Catalysed by thiosulfate/3-mercaptopyruvate sulfurtransferase: Q9L42_000430, sseA.
- P1,P4-Bis(5'-adenosyl)tetraphosphate <=> ADP. P1,P4-Bis(5'-adenosyl)tetraphosphate + H2O <=> 2 ADP (R00125, EC 3.6.1.41). Catalysed by bis(5'-nucleosyl)-tetraphosphatase (symmetrical): Q9L42_003505.
- AMP <=> Adenine. AMP + H2O <=> Adenine + D-Ribose 5-phosphate (R00182, EC 3.2.2.4). Catalysed by pyrimidine/purine-5'-nucleotide nucleosidase: ppnN (Q9L42_004130).
- AMP <=> Adenosine. ATP + Adenosine <=> ADP + AMP (R00185, EC 2.7.1.20). Catalysed by adenosine kinase: Q9L42_001960.
- Adenosine <=> Adenine. Adenosine + Orthophosphate <=> Adenine + alpha-D-Ribose 1-phosphate (R01561, EC 2.4.2.1). Catalysed by purine-nucleoside/S-methyl-5'-thioadenosine phosphorylase / adenosine deaminase: pgeF; purine/pyrimidine-nucleoside phosphorylase: Q9L42_010245.
- AMP <=> Adenine. AMP + Diphosphate <=> Adenine + 5-Phospho-alpha-D-ribose 1-diphosphate (R00190, EC 2.4.2.7). Catalysed by adenine phosphoribosyltransferase: Q9L42_016125.
- ATP <=> AMP. ATP + H2O <=> AMP + Diphosphate (R00087, EC 3.6.1.9). Catalysed by nucleoside triphosphate diphosphatase: mazG.
- ATP <=> 3',5'-Cyclic AMP. ATP <=> 3',5'-Cyclic AMP + Diphosphate (R00089, EC 4.6.1.1). Catalysed by adenylate cyclase, class 1: Q9L42_005970.
- 3',5'-Cyclic AMP <=> AMP. 3',5'-Cyclic AMP + H2O <=> AMP (R00191, EC 3.1.4.53). Catalysed by 3',5'-cyclic-AMP phosphodiesterase: cpdA (Q9L42_015940).
- dATP <=> dADP. dATP + Pyruvate <=> dADP + Phosphoenolpyruvate (R01138, EC 2.7.1.40). Catalysed by pyruvate kinase: pyk.
- dADP <=> dAMP. ATP + dAMP <=> ADP + dADP (R01547, EC 2.7.4.3). Catalysed by adenylate kinase: adk.
- dAMP <=> Deoxyadenosine. dAMP + H2O <=> Deoxyadenosine + Orthophosphate (R02088, EC 3.1.3.5, 3.1.3.89). Catalysed by 5'-nucleotidase: Q9L42_011295; 5'/3'-nucleotidase: surE; 5'-deoxynucleotidase: yfbR.
- Cob(I)yrinate a,c diamide <=> Adenosyl cobyrinate a,c diamide. Cob(I)yrinate a,c diamide + ATP <=> Adenosyl cobyrinate a,c diamide + Triphosphate (R05220, EC 2.5.1.17). Catalysed by cob(I)alamin adenosyltransferase: cobO.
- 1-(5'-Phosphoribosyl)-5-amino-4-imidazolecarboxamide <=> 5-Amino-4-imidazolecarboxyamide. 1-(5'-Phosphoribosyl)-5-amino-4-imidazolecarboxamide + Diphosphate <=> 5-Amino-4-imidazolecarboxyamide + 5-Phospho-alpha-D-ribose 1-diphosphate (R04378, EC 2.4.2.7). Catalysed by adenine phosphoribosyltransferase: Q9L42_016125.
- IMP <=> Hypoxanthine. IMP + Diphosphate <=> Hypoxanthine + 5-Phospho-alpha-D-ribose 1-diphosphate (R01132, EC 2.4.2.8). Catalysed by hypoxanthine phosphoribosyltransferase: Q9L42_017635.
- Dimethylallyl diphosphate <=> tRNA containing 6-isopentenyladenosine. Dimethylallyl diphosphate + tRNA adenine <=> Diphosphate + tRNA containing 6-isopentenyladenosine (R01122, EC 2.5.1.75). Catalysed by tRNA dimethylallyltransferase: miaA (Q9L42_016695).
- 2-Oxobutanoate <=> Propanoyl-CoA. 2 Oxidized ferredoxin + 2-Oxobutanoate + CoA <=> 2 Reduced ferredoxin + Propanoyl-CoA + CO2 + 2 H+ (R01199, EC 1.2.7.1). Catalysed by pyruvate ferredoxin oxidoreductase alpha subunit: Q9L42_016990; pyruvate ferredoxin oxidoreductase beta subunit: Q9L42_016985; pyruvate ferredoxin oxidoreductase gamma subunit: Q9L42_016995.
- D-Fructose <=> D-Fructose 6-phosphate. ATP + D-Fructose <=> ADP + D-Fructose 6-phosphate (R00760, EC 2.7.1.4). Catalysed by fructokinase: Q9L42_008150.
- D-Fructose 1-phosphate <=> Glycerone phosphate. D-Fructose 1-phosphate <=> Glycerone phosphate + D-Glyceraldehyde (R02568, EC 4.1.2.13). Catalysed by fructose-bisphosphate aldolase, class II: fbaA, fba.
- D-Fructose 1-phosphate <=> D-Fructose 1,6-bisphosphate. ATP + D-Fructose 1-phosphate <=> ADP + D-Fructose 1,6-bisphosphate (R13203, EC 2.7.1.56). Catalysed by 1-phosphofructokinase: Q9L42_008690.
- beta-D-Glucose <=> beta-D-Glucose 6-phosphate. ATP + beta-D-Glucose <=> ADP + beta-D-Glucose 6-phosphate (R01600, EC 2.7.1.2). Catalysed by glucokinase: glk.
- beta-D-Glucose <=> beta-D-Glucose 6-phosphate. Polyphosphate + beta-D-Glucose <=> Polyphosphate + beta-D-Glucose 6-phosphate (R02187, EC 2.7.1.63). Catalysed by polyphosphate glucokinase: ppgK.
- CTP <=> CMP. CTP + H2O <=> CMP + Diphosphate (R00515, EC 3.6.1.9, 3.6.1.-). Catalysed by nucleoside triphosphate diphosphatase: mazG; nucleoside triphosphate pyrophosphatase: Q9L42_006840.
- CMP <=> Cytosine. CMP + H2O <=> Cytosine + D-Ribose 5-phosphate (R00510, EC 3.2.2.10). Catalysed by pyrimidine/purine-5'-nucleotide nucleosidase: ppnN.
- CMP <=> Cytidine. CMP + H2O <=> Cytidine + Orthophosphate (R00511, EC 3.1.3.5). Catalysed by 5'-nucleotidase: Q9L42_011295; 5'/3'-nucleotidase: surE.
- Uracil <=> Cytosine. Cytosine + H2O <=> Uracil + Ammonia (R00974, EC 3.5.4.1). Catalysed by cytosine/creatinine deaminase: Q9L42_018215.
- Cytidine <=> Cytosine. Cytidine + Orthophosphate <=> Cytosine + alpha-D-Ribose 1-phosphate (R02296, EC 2.4.2.2). Catalysed by purine/pyrimidine-nucleoside phosphorylase: Q9L42_010245.
- CDP <=> CMP. ATP + CMP <=> ADP + CDP (R00512, EC 2.7.4.25). Catalysed by CMP/dCMP kinase: cmk (Q9L42_015435).
- dCTP <=> dUTP. dCTP + H2O <=> dUTP + Ammonia (R02325, EC 3.5.4.13). Catalysed by dCTP deaminase: dcd (Q9L42_002695).
- dUDP <=> dUMP. ATP + dUMP <=> ADP + dUDP (R02098, EC 2.7.4.9). Catalysed by dTMP kinase: tmk.
- 5-Aminopentanoate <=> D-Proline (R02825, EC 1.4.1.12). Catalysed by 2,4-diaminopentanoate dehydrogenase: ord (Q9L42_012450).
- Glutaconyl-1-CoA <=> Crotonoyl-CoA. Glutaconyl-1-CoA <=> Crotonoyl-CoA + CO2 (R03028, EC 1.3.8.6, 7.2.4.5). Catalysed by carboxybiotin decarboxylase: Q9L42_001170.
- D-Lysine <=> 6-Amino-2-oxohexanoate. D-Lysine + 2-Oxo acid <=> 6-Amino-2-oxohexanoate + D-Amino acid (R02851, EC 2.6.1.21). Catalysed by D-alanine transaminase: Q9L42_001785.
- (2R,5S)-2,5-Diaminohexanoate <=> 2-Amino-5-oxohexanoate. (2R,5S)-2,5-Diaminohexanoate + H2O + NAD+ <=> 2-Amino-5-oxohexanoate + Ammonia + NADH + H+ (R04687, EC 1.4.1.12). Catalysed by 2,4-diaminopentanoate dehydrogenase: ord.
- (2R,5S)-2,5-Diaminohexanoate <=> 2-Amino-5-oxohexanoate. (2R,5S)-2,5-Diaminohexanoate + H2O + NADP+ <=> 2-Amino-5-oxohexanoate + Ammonia + NADPH + H+ (R04688, EC 1.4.1.12). Catalysed by 2,4-diaminopentanoate dehydrogenase: ord.
- L-Serine <=> Dehydroalanine. L-Serine <=> Dehydroalanine + H2O (R00590, EC 4.3.1.17). Catalysed by L-serine dehydratase: Q9L42_005900.
- L-Serine <=> 5,10-Methylenetetrahydromethanopterin. L-Serine + 5,6,7,8-Tetrahydromethanopterin <=> 5,10-Methylenetetrahydromethanopterin + Glycine + H2O (R09099, EC 2.1.2.1). Catalysed by glycine hydroxymethyltransferase: glyA.
- N-Acetyl-D-glucosamine <=> N-Acetyl-alpha-D-glucosamine 1-phosphate. N-Acetyl-D-glucosamine + ATP <=> N-Acetyl-alpha-D-glucosamine 1-phosphate + ADP (R08968, EC 2.7.1.162, 2.7.1.-). Catalysed by N-acetylmuramate 1-kinase: Q9L42_017460.
- Chitobiose <=> N-Acetyl-D-glucosamine. Chitobiose + H2O <=> 2 N-Acetyl-D-glucosamine (R00022, EC 3.2.1.52). Catalysed by beta-N-acetylhexosaminidase: nagZ (Q9L42_017630).
- Uroporphyrinogen I <=> Coproporphyrinogen I. Uroporphyrinogen I <=> Coproporphyrinogen I + 4 CO2 (R04972, EC 4.1.1.37). Catalysed by uroporphyrinogen decarboxylase: hemE.
- Heme <=> Heme O. Heme + H2O + trans,trans-Farnesyl diphosphate <=> Heme O + Diphosphate (R07411, EC 2.5.1.141). Catalysed by heme o synthase: cyoE (Q9L42_006985).
- Heme O <=> Heme A. Heme O + H2O + 2 Acceptor <=> Heme A + 2 Reduced acceptor (R07412, EC 1.17.99.9). Catalysed by heme a synthase: Q9L42_014305.
- Hydroxyproline <=> L-1-Pyrroline-3-hydroxy-5-carboxylate. Hydroxyproline + NAD+ <=> L-1-Pyrroline-3-hydroxy-5-carboxylate + NADH + H+ (R03291, EC 1.5.1.2). Catalysed by pyrroline-5-carboxylate reductase: proC.
- Hydroxyproline <=> L-1-Pyrroline-3-hydroxy-5-carboxylate. Hydroxyproline + NADP+ <=> L-1-Pyrroline-3-hydroxy-5-carboxylate + NADPH + H+ (R03293, EC 1.5.1.2). Catalysed by pyrroline-5-carboxylate reductase: proC.
- alpha-D-Ribose 1-phosphate <=> D-Ribose 5-phosphate (R01057, EC 5.4.2.2). Catalysed by phosphoglucomutase: Q9L42_002110; phosphomannomutase / phosphoglucomutase: Q9L42_006065.
- UMP <=> UTP. UTP + H2O <=> UMP + Diphosphate (R00662, EC 3.6.1.9, 3.6.1.-). Catalysed by nucleoside triphosphate diphosphatase: mazG; nucleoside triphosphate pyrophosphatase: Q9L42_006840.
- UMP <=> Uridine. UMP + H2O <=> Uridine + Orthophosphate (R00963, EC 3.1.3.5). Catalysed by 5'-nucleotidase: Q9L42_011295; 5'/3'-nucleotidase: surE.
- UMP <=> Uracil. UMP + Diphosphate <=> Uracil + 5-Phospho-alpha-D-ribose 1-diphosphate (R00966, EC 2.4.2.9). Catalysed by pyrimidine operon attenuation protein / uracil phosphoribosyltransferase: pyrR (Q9L42_006155).
- UMP <=> Uracil. UMP + H2O <=> Uracil + D-Ribose 5-phosphate (R12955, EC 3.2.2.10). Catalysed by pyrimidine/purine-5'-nucleotide nucleosidase: ppnN.
- Thiamin diphosphate <=> Thiamin monophosphate. Thiamin diphosphate + H2O <=> Thiamin monophosphate + Orthophosphate (R00615, EC 3.6.1.-). Catalysed by ribosome biogenesis GTPase / thiamine phosphate phosphatase: rsgA.
- Thiamin diphosphate <=> Thiamin triphosphate. Thiamin diphosphate + ADP <=> Thiamin triphosphate + AMP (R11319, EC 2.7.4.3). Catalysed by adenylate kinase: adk.
- Inositol 1-phosphate <=> myo-Inositol. Inositol 1-phosphate + H2O <=> myo-Inositol + Orthophosphate (R01185, EC 3.1.3.25). Catalysed by myo-inositol-1(or 4)-monophosphatase: Q9L42_002815, Q9L42_018885, Q9L42_020005.
- Triacylated phosphatidyl-myo-inositol monomannoside <=> Triacylated phosphatidyl-myo-inositol dimannoside. GDP-D-mannose + Triacylated phosphatidyl-myo-inositol monomannoside <=> GDP + Triacylated phosphatidyl-myo-inositol dimannoside (R12041, EC 2.4.1.346). Catalysed by phosphatidyl-myo-inositol dimannoside synthase: Q9L42_010900.
- Phosphatidyl-myo-inositol monomannoside <=> Phosphatidyl-myo-inositol dimannoside. GDP-D-mannose + Phosphatidyl-myo-inositol monomannoside <=> GDP + Phosphatidyl-myo-inositol dimannoside (R12040, EC 2.4.1.346). Catalysed by phosphatidyl-myo-inositol dimannoside synthase: Q9L42_010900.
- Menaquinone <=> Menaquinol. Menaquinone + H+ + NADH <=> Menaquinol + NAD+ (R02964, EC 1.6.5.2). Catalysed by NAD(P)H dehydrogenase (quinone): wrbA (Q9L42_001435).
- 2-Polyprenyl-6-methoxyphenol <=> 2-Polyprenyl-6-methoxy-1,4-benzoquinone. 2-Polyprenyl-6-methoxyphenol + Oxygen <=> 2-Polyprenyl-6-methoxy-1,4-benzoquinone + H2O (R08773, EC 1.14.13.-). Catalysed by 2-octaprenyl-6-methoxyphenol hydroxylase: ubiH.
- 2-Polyprenyl-6-methoxy-1,4-benzoquinone <=> 2-Polyprenyl-3-methyl-6-methoxy-1,4-benzoquinone. 2-Polyprenyl-6-methoxy-1,4-benzoquinone + S-Adenosyl-L-methionine <=> 2-Polyprenyl-3-methyl-6-methoxy-1,4-benzoquinone + S-Adenosyl-L-homocysteine (R08774). Catalysed by demethylmenaquinone methyltransferase / 2-methoxy-6-polyprenyl-1,4-benzoquinol methylase: ubiE.
- 2-Polyprenyl-3-methyl-6-methoxy-1,4-benzoquinone <=> 2-Polyprenyl-3-methyl-5-hydroxy-6-methoxy-1,4-benzoquinone. 2-Polyprenyl-3-methyl-6-methoxy-1,4-benzoquinone + Reduced acceptor + Oxygen <=> 2-Polyprenyl-3-methyl-5-hydroxy-6-methoxy-1,4-benzoquinone + Acceptor + H2O (R08775, EC 1.14.13.-). Catalysed by 3-demethoxyubiquinol 3-hydroxylase: Q9L42_004970, Q9L42_011065.
- Links Ubiquinol and Ubiquinone. 2 Ubiquinol + Oxygen + 4 H+ <=> 2 Ubiquinone + 2 H2O + 4 H+ (R11325, EC 7.1.1.7). Catalysed by cytochrome bd ubiquinol oxidase subunit I: Q9L42_005145; cytochrome bd ubiquinol oxidase subunit II: cydB (Q9L42_005150).
- meso-2,6-Diaminoheptanedioate <=> UDP-N-acetylmuramoyl-L-alanyl-gamma-D-glutamyl-meso-2,6-diaminopimelate. ATP + UDP-N-acetylmuramoyl-L-alanyl-D-glutamate + meso-2,6-Diaminoheptanedioate <=> ADP + Orthophosphate + UDP-N-acetylmuramoyl-L-alanyl-gamma-D-glutamyl-meso-2,6-diaminopimelate (R02788, EC 6.3.2.13). Catalysed by UDP-N-acetylmuramoyl-L-alanyl-D-glutamate--2,6-diaminopimelate ligase: Q9L42_006315.
- UDP-N-acetylmuramoyl-L-alanyl-gamma-D-glutamyl-meso-2,6-diaminopimelate <=> UDP-N-acetylmuramoyl-L-alanyl-D-glutamyl-6-carboxy-L-lysyl-D-alanyl-D-alanine. ATP + UDP-N-acetylmuramoyl-L-alanyl-gamma-D-glutamyl-meso-2,6-diaminopimelate + D-Alanyl-D-alanine <=> ADP + Orthophosphate + UDP-N-acetylmuramoyl-L-alanyl-D-glutamyl-6-carboxy-L-lysyl-D-alanyl-D-alanine (R04617, EC 6.3.2.10). Catalysed by UDP-N-acetylmuramoyl-tripeptide--D-alanyl-D-alanine ligase: murF (Q9L42_006320).
- UDP-N-acetylmuramoyl-L-alanyl-D-glutamyl-6-carboxy-L-lysyl-D-alanyl-D-alanine <=> Undecaprenyl-diphospho-N-acetylmuramoyl-L-alanyl-D-glutamyl-meso-2,6-diaminopimeloyl-D-alanyl-D-alanine. UDP-N-acetylmuramoyl-L-alanyl-D-glutamyl-6-carboxy-L-lysyl-D-alanyl-D-alanine + di-trans,poly-cis-Undecaprenyl phosphate <=> UMP + Undecaprenyl-diphospho-N-acetylmuramoyl-L-alanyl-D-glutamyl-meso-2,6-diaminopimeloyl-D-alanyl-D-alanine (R05630, EC 2.7.8.13). Catalysed by phospho-N-acetylmuramoyl-pentapeptide-transferase: mraY (Q9L42_006325).
- Undecaprenyl-diphospho-N-acetylmuramoyl-L-alanyl-D-glutamyl-meso-2,6-diaminopimeloyl-D-alanyl-D-alanine <=> Undecaprenyl-diphospho-N-acetylmuramoyl-(N-acetylglucosamine)-L-alanyl-D-glutamyl-meso-2,6-diaminopimeloyl-D-alanyl-D-alanine. Undecaprenyl-diphospho-N-acetylmuramoyl-L-alanyl-D-glutamyl-meso-2,6-diaminopimeloyl-D-alanyl-D-alanine + UDP-N-acetyl-alpha-D-glucosamine <=> Undecaprenyl-diphospho-N-acetylmuramoyl-(N-acetylglucosamine)-L-alanyl-D-glutamyl-meso-2,6-diaminopimeloyl-D-alanyl-D-alanine + UDP (R05032, EC 2.4.1.227). Catalysed by UDP-N-acetylglucosamine--N-acetylmuramyl-(pentapeptide) pyrophosphoryl-undecaprenol N-acetylglucosamine transferase: murG (Q9L42_006340).
- UDP-glucose <=> D-Glucose 1-phosphate. UDP-glucose + H2O <=> UMP + D-Glucose 1-phosphate (R00287, EC 3.6.1.9). Catalysed by nucleoside triphosphate diphosphatase: mazG.
- Sucrose <=> D-Glucose + D-Fructose. Sucrose + H2O <=> D-Fructose + D-Glucose (R00801, EC 3.2.1.26). Catalysed by beta-fructofuranosidase: Q9L42_013400.
- Sucrose <=> D-Fructose. Sucrose + Amylose <=> D-Fructose + Amylose (R01823, EC 2.4.1.4). Catalysed by amylosucrase: Q9L42_008155.
- D-Glucose + ADP-glucose <=> alpha,alpha-Trehalose. ADP-glucose + D-Glucose <=> alpha,alpha-Trehalose + ADP (R08946, EC 2.4.1.245). Catalysed by trehalose synthase: Q9L42_018180.
- UDP-glucose <=> alpha,alpha-Trehalose. UDP-glucose + D-Glucose <=> alpha,alpha-Trehalose + UDP (R11306, EC 2.4.1.245). Catalysed by trehalose synthase: Q9L42_018180.
- O-Succinyl-L-homoserine <=> L-Homocysteine. O-Succinyl-L-homoserine + Hydrogen sulfide <=> L-Homocysteine + Succinate (R01288, EC 2.5.1.-). Catalysed by O-succinylhomoserine sulfhydrylase: Q9L42_011705.
- Nicotinate D-ribonucleotide <=> Deamino-NAD+. Deamino-NAD+ + H2O <=> AMP + Nicotinate D-ribonucleotide (R03004, EC 3.6.1.9). Catalysed by nucleoside triphosphate diphosphatase: mazG.
- Nicotinate D-ribonucleotide <=> Nicotinate D-ribonucleoside. Nicotinate D-ribonucleotide + H2O <=> Nicotinate D-ribonucleoside + Orthophosphate (R03346, EC 3.1.3.5). Catalysed by 5'-nucleotidase: Q9L42_011295; 5'/3'-nucleotidase: surE.
- NAD+ <=> NADP+. ATP + NAD+ <=> ADP + NADP+ (R00104, EC 2.7.1.23). Catalysed by NAD+ kinase: Q9L42_017395.
- NAD+ <=> NADP+. NADPH + NAD+ + H+ <=> NADP+ + NADH + H+ (R13176, EC 7.1.1.1). Catalysed by proton-translocating NAD(P)+ transhydrogenase subunit alpha: Q9L42_015140; proton-translocating NAD(P)+ transhydrogenase subunit beta: pntB (Q9L42_015145).
- dGDP <=> dGTP. dGTP + Pyruvate <=> dGDP + Phosphoenolpyruvate (R01858, EC 2.7.1.40). Catalysed by pyruvate kinase: pyk.
- dGDP <=> dGMP. ATP + dGMP <=> ADP + dGDP (R02090, EC 2.7.4.8). Catalysed by guanylate kinase: gmk.
- dCDP <=> dCMP. ATP + dCMP <=> ADP + dCDP (R01665, EC 2.7.4.25). Catalysed by CMP/dCMP kinase: cmk.
- 2-(alpha-D-Mannosyl)-3-phosphoglycerate <=> 2-O-(alpha-D-Mannosyl)-D-glycerate. 2-(alpha-D-Mannosyl)-3-phosphoglycerate + H2O <=> 2-O-(alpha-D-Mannosyl)-D-glycerate + Orthophosphate (R05790, EC 3.1.3.70). Catalysed by mannosyl-3-phosphoglycerate phosphatase: Q9L42_009305.
- L-Alanine <=> Pyruvate. L-Alanine + NAD+ + H2O <=> Pyruvate + Ammonia + NADH + H+ (R00396, EC 1.4.1.1). Catalysed by alanine dehydrogenase: ald (Q9L42_006555).
- L-Alanine <=> D-Alanine (R00401, EC 5.1.1.1). Catalysed by alanine racemase: alr (Q9L42_012480), alr (Q9L42_018580).
- Formylmethanofuran <=> Formate. Formylmethanofuran + H2O <=> Formate + Methanofuran (R08060, EC 1.2.7.12). Catalysed by formylmethanofuran dehydrogenase subunit A: Q9L42_009125; formylmethanofuran dehydrogenase subunit B: Q9L42_009120; formylmethanofuran dehydrogenase subunit C: Q9L42_009135.
- Formate <=> CO2. Formate + NAD+ <=> H+ + CO2 + NADH (R00519, EC 1.17.1.9). Catalysed by formate dehydrogenase: Q9L42_012855; formate dehydrogenase major subunit: fdhF (Q9L42_004520); formate dehydrogenase iron-sulfur subunit: Q9L42_004515; formate dehydrogenase subunit delta: Q9L42_004530; formate dehydrogenase subunit gamma: Q9L42_004510.
- 5,10-Methenyltetrahydromethanopterin <=> 5,10-Methylenetetrahydromethanopterin. 5,10-Methylenetetrahydromethanopterin + NADP+ <=> 5,10-Methenyltetrahydromethanopterin + NADPH (R08059, EC 1.5.1.-). Catalysed by methylenetetrahydrofolate/methylenetetrahydromethanopterin dehydrogenase (NADP+): Q9L42_001145; methylene-tetrahydromethanopterin dehydrogenase: Q9L42_019215, Q9L42_019220.
- D-Arginine <=> 5-Guanidino-2-oxopentanoate. D-Arginine + 2-Oxo acid <=> 5-Guanidino-2-oxopentanoate + D-Amino acid (R02924, EC 2.6.1.21). Catalysed by D-alanine transaminase: Q9L42_001785.
- Indole <=> L-Tryptophan. L-Serine + Indole <=> L-Tryptophan + H2O (R00674, EC 4.2.1.20). Catalysed by tryptophan synthase alpha chain: trpA; tryptophan synthase beta chain: trpB.
- O-Phospho-L-serine <=> L-Cysteine. O-Phospho-L-serine + Hydrogen sulfide <=> L-Cysteine + Orthophosphate (R07274, EC 2.5.1.47). Catalysed by cysteine synthase: cysK.
- Thymine <=> Thymidine. Thymidine + Orthophosphate <=> Thymine + 2-Deoxy-D-ribose 1-phosphate (R01570, EC 2.4.2.2, 2.4.2.4). Catalysed by thymidine phosphorylase: Q9L42_018950; purine/pyrimidine-nucleoside phosphorylase: Q9L42_010245.
- dTTP <=> dTMP. dTTP + H2O <=> dTMP + Diphosphate (R11323, EC 3.6.1.9, 3.6.1.-). Catalysed by nucleoside triphosphate diphosphatase: mazG; nucleoside triphosphate pyrophosphatase: Q9L42_006840.
- dTMP <=> Thymine. dTMP + H2O <=> Thymine + 2-Deoxy-D-ribose 1-phosphate (R12956, EC 3.2.2.10). Catalysed by pyrimidine/purine-5'-nucleotide nucleosidase: ppnN.
- Thymidine <=> dTMP. dTMP + H2O <=> Thymidine + Orthophosphate (R01569, EC 3.1.3.5, 3.1.3.89). Catalysed by 5'-nucleotidase: Q9L42_011295; 5'/3'-nucleotidase: surE; 5'-deoxynucleotidase: yfbR.
- 7,8-Diaminononanoate <=> 8-Amino-7-(carboxyamino)nonanoate. 7,8-Diaminononanoate + CO2 <=> 8-Amino-7-(carboxyamino)nonanoate (R12933, EC 6.3.3.3). Catalysed by dethiobiotin synthetase: bioD.
- 3-Hydroxypimeloyl-CoA <=> 3-Oxopimeloyl-CoA. 3-Hydroxypimeloyl-CoA + NAD+ <=> 3-Oxopimeloyl-CoA + NADH + H+ (R05305, EC 1.1.1.35). Catalysed by 3-hydroxyacyl-CoA dehydrogenase: Q9L42_013770.
- 3-Oxopimeloyl-CoA <=> Glutaryl-CoA. 3-Oxopimeloyl-CoA + CoA <=> Glutaryl-CoA + Acetyl-CoA (R05586, EC 2.3.1.16). Catalysed by acetyl-CoA acyltransferase: Q9L42_013765.
- Biotin <=> Biotinyl-5'-AMP. ATP + Biotin <=> Diphosphate + Biotinyl-5'-AMP (R01074, EC 6.3.4.15). Catalysed by BirA family transcriptional regulator, biotin operon repressor / biotin---[acetyl-CoA-carboxylase] ligase: birA (Q9L42_014320).
- Biotinyl-5'-AMP <=> Holo-[carboxylase]. Biotinyl-5'-AMP + Apo-[carboxylase] <=> AMP + Holo-[carboxylase] (R05145, EC 6.3.4.15). Catalysed by BirA family transcriptional regulator, biotin operon repressor / biotin---[acetyl-CoA-carboxylase] ligase: birA.
- HCO3- <=> CO2. HCO3- + H+ <=> CO2 + H2O (R10092, EC 4.2.1.1). Catalysed by carbonic anhydrase: Q9L42_007820, can (Q9L42_008405), Q9L42_010225, Q9L42_014535.
- Maltose <=> D-Glucose. Amylose + n D-Glucose <=> n Maltose (R05196, EC 2.4.1.25). Catalysed by 4-alpha-glucanotransferase: malQ.
- S-Adenosyl-L-homocysteine <=> S-Inosyl-L-homocysteine. S-Adenosyl-L-homocysteine + H2O <=> S-Inosyl-L-homocysteine + Ammonia (R00193, EC 3.5.4.28). Catalysed by 5-methylthioadenosine/S-adenosylhomocysteine deaminase: Q9L42_016840.
- 7,8-Dihydrobiopterin <=> Biopterin. 7,8-Dihydrobiopterin + NADP+ <=> Biopterin + NADPH + H+ (R12644, EC 1.5.1.33). Catalysed by pteridine reductase: Q9L42_004845.
- Tetrahydrobiopterin <=> Biopterin. Tetrahydrobiopterin + 2 NADP+ <=> Biopterin + 2 NADPH + 2 H+ (R01812, EC 1.5.1.33). Catalysed by pteridine reductase: Q9L42_004845.
- 4a-Hydroxytetrahydrobiopterin <=> Dihydrobiopterin. 4a-Hydroxytetrahydrobiopterin <=> Dihydrobiopterin + H2O (R04734, EC 4.2.1.96). Catalysed by 4a-hydroxytetrahydrobiopterin dehydratase: Q9L42_011435.
- Tetrahydrobiopterin <=> 7,8-Dihydrobiopterin. Tetrahydrobiopterin + NADP+ <=> 7,8-Dihydrobiopterin + NADPH + H+ (R11765, EC 1.5.1.3, 1.5.1.33). Catalysed by dihydrofolate reductase: folA; pteridine reductase: Q9L42_004845.
